Oxidative phosphorylation in Saccharomyces cerevisiae S288C
Subsystem of Model Exported from COBRA Toolbox (hongzhonglu/yeast_GEM_multi_omics_analysis), a genome-scale metabolic model of Saccharomyces cerevisiae S288C. It holds 10 reactions and 53 genes.

1. ATP synthase
   ADP + 3 H+ + phosphate → ATP + 2 H+ + H2O  (cytoplasm)
   Genes: ATP8 [Q0080] and ATP6 [Q0085] and OLI1 [Q0130] and ATP1 [YBL099W] and ATP3 [YBR039W] and ATP16 [YDL004W] and ATP5 [YDR298C] and ATP17 [YDR377W] and ATP2 [YJR121W] and ATP7 [YKL016C] and ATP14 [YLR295C] and ATP18 [YML081C-A] and ATP4 [YPL078C] and ATP15 [YPL271W] and TIM11 [YDR322C-A] and ATP20 [YPR020W] and ATP19 [YOL077W-A]

2. inorganic diphosphatase
   diphosphate + H2O → H+ + 2 phosphate  (cytoplasm)
   Genes: IPP1 [YBR011C]

3. NADH dehydrogenase, cytosolic/mitochondrial
   H+ + NADH + ubiquinone-6 → NAD + ubiquinol-6  (cytoplasm)
   Genes: NDE2 [YDL085W] or NDE1 [YMR145C]

4. NADH:ubiquinone oxidoreductase
   H+ + NADH + ubiquinone-6 → NAD + ubiquinol-6  (cytoplasm)
   Genes: NDI1 [YML120C]

5. polyphosphate phosphohydrolase, v
   H2O + polyphosphate ⇌ H+ + 2 phosphate  (cytoplasm)
   Genes: PPX1 [YHR201C] or PPN1 [YDR452W]
   Note: Volatile esters and polyphosphate curation (PR #337)

6. polyphosphate phosphohydrolase, m
   H2O + polyphosphate ⇌ H+ + 2 phosphate  (cytoplasm)
   Genes: PPX1 [YHR201C] or PPN1 [YDR452W]
   Note: Volatile esters and polyphosphate curation (PR #337)

7. polyphosphate phosphohydrolase, n
   H2O + polyphosphate ⇌ H+ + 2 phosphate  (cytoplasm)
   Genes: PPX1 [YHR201C] or PPN1 [YDR452W]
   Note: Volatile esters and polyphosphate curation (PR #337)

8. ferrocytochrome-c:oxygen oxidoreductase
   ferrocytochrome c + 1.266 H+ + 0.25 oxygen → ferricytochrome c + 0.633 H+ + 0.5 H2O  (cytoplasm)
   Genes: (COX1 [Q0045] and COX2 [Q0250] and COX3 [Q0275] and COX9 [YDL067C] and CYC7 [YEL039C] and COX4 [YGL187C] and COX13 [YGL191W] and COX6 [YHR051W] and COX5B [YIL111W] and COX12 [YLR038C] and COX8 [YLR395C] and COX7 [YMR256C]) or (COX1 [Q0045] and COX2 [Q0250] and COX3 [Q0275] and COX9 [YDL067C] and CYC7 [YEL039C] and COX4 [YGL187C] and COX13 [YGL191W] and COX6 [YHR051W] and COX12 [YLR038C] and COX8 [YLR395C] and COX7 [YMR256C] and COX5A [YNL052W]) or (COX1 [Q0045] and COX2 [Q0250] and COX3 [Q0275] and COX9 [YDL067C] and COX4 [YGL187C] and COX13 [YGL191W] and COX6 [YHR051W] and COX5B [YIL111W] and CYC1 [YJR048W] and COX12 [YLR038C] and COX8 [YLR395C] and COX7 [YMR256C]) or (COX1 [Q0045] and COX2 [Q0250] and COX3 [Q0275] and COX9 [YDL067C] and COX4 [YGL187C] and COX13 [YGL191W] and COX6 [YHR051W] and CYC1 [YJR048W] and COX12 [YLR038C] and COX8 [YLR395C] and COX7 [YMR256C] and COX5A [YNL052W]) or (COX1 [Q0045] and COX2 [Q0250] and COX3 [Q0275] and COX9 [YDL067C] and COX23 [YHR116W] and COX20 [YDR231C] and COX18 [YGR062C] and COX16 [YJL003W] and COX11 [YPL132W] and COX19 [YLL018C-A])
   Note: MetaNetX ID curated (PR #220)

9. ubiquinol:ferricytochrome c reductase
   2 ferricytochrome c + 1.266 H+ + ubiquinol-6 → 2 ferrocytochrome c + 2.532 H+ + ubiquinone-6  (cytoplasm)
   Genes: (COB [Q0105] and COR1 [YBL045C] and QCR7 [YDR529C] and RIP1 [YEL024W] and CYC7 [YEL039C] and QCR6 [YFR033C] and QCR9 [YGR183C] and QCR10 [YHR001W-A] and QCR8 [YJL166W] and CYT1 [YOR065W] and QCR2 [YPR191W]) or (COB [Q0105] and COR1 [YBL045C] and QCR7 [YDR529C] and RIP1 [YEL024W] and QCR6 [YFR033C] and QCR9 [YGR183C] and QCR10 [YHR001W-A] and QCR8 [YJL166W] and CYC1 [YJR048W] and CYT1 [YOR065W] and QCR2 [YPR191W])

10. thiosulfate:ferricytochrome-c oxidoreductase
   2 ferricytochrome c + 2 thiosulfate ⇌ 2 ferrocytochrome c + tetrathionate  (cytoplasm)
   Note: added after the Biolog update (PR #149); R00029;tetrathionate_S Source | MetaNetX ID curated (PR #220) | KEGG ID curated (PR #220) | model.S(2597,3743) curated (PR #222) | model.S(2598,3743) curated (PR #222)

Genes: ATP8, ATP6, OLI1, ATP1, ATP3, ATP16, ATP5, ATP17, ATP2, ATP7, ATP14, ATP18, ATP4, ATP15, TIM11, ATP20, ATP19, COX1, COX2, COX3, COX9, CYC7, COX4, COX13, COX6, COX5B, COX12, COX8, COX7, COX5A, CYC1, COX23, COX20, COX18, COX16, COX11, COX19, COB, COR1, QCR7, RIP1, QCR6, QCR9, QCR10, QCR8, CYT1, QCR2, IPP1, NDE2, NDE1, NDI1, PPX1, PPN1